Lactobacillus plantarum 2025 (Tjmoutinho/Lactobacillus): Amino sugar and nucleotide sugar metabolism
Organism: Lactiplantibacillus plantarum 2025
13 reactions and 20 genes.
The model file names no subsystems; reactions are grouped by the subsystem or pathway that their identifiers have in BiGG, VMH, KEGG or MetaCyc, so a group may be only a fragment of its pathway.

- CDPparatose <=> CDPtyvelose in the cytosol. CDP-3,6-dideoxy-D-glucose 2-epimerase (EC 5.1.3.10), encoded by 1385856_._3_._peg_._1245 or 1385856_._3_._peg_._1246.
- H2O + N-Acetyl-D-glucosamine 6-phosphate <=> Acetate + D-Glucosamine phosphate in the cytosol. N-Acetyl-D-glucosamine-6-phosphate amidohydrolase (EC 3.5.1.25), encoded by 1385856_._3_._peg_._1537.
- H2O + D-Glucosamine phosphate => NH3 + D-fructose-6-phosphate in the cytosol. D-glucosamine-6-phosphate aminohydrolase (ketol isomerizing) (EC 3.5.99.6), encoded by 1385856_._3_._peg_._2186.
- D-Glucosamine1-phosphate <=> D-Glucosamine phosphate in the cytosol. D-Glucosamine 1-phosphate 1,6-phosphomutase (EC 5.4.2.10), encoded by 1385856_._3_._peg_._151 or 1385856_._3_._peg_._152 or 1385856_._3_._peg_._153.
- NADP + UDP-MurNAc <=> NADPH + H+ + UDP-N-acetylglucosamine enolpyruvate in the cytosol. UDP-N-acetylmuramate:NADP+ oxidoreductase (EC 1.1.1.158, 1.3.1.98), encoded by 1385856_._3_._peg_._289.
- UDP-N-acetylglucosamine + Phosphoenolpyruvate <=> Phosphate + UDP-N-acetylglucosamine enolpyruvate in the cytosol. Phosphoenolpyruvate:UDP-N-acetyl-D-glucosamine 1-carboxyvinyl-transferase (EC 2.5.1.7), encoded by 1385856_._3_._peg_._1086 or 1385856_._3_._peg_._1087 or 1385856_._3_._peg_._2848.
- Acetyl-CoA + D-Glucosamine1-phosphate => CoA + H+ + N-Acetyl-D-glucosamine1-phosphate in the cytosol. Acetyl-CoA:D-glucosamine-1-phosphate N-acetyltransferase (EC 2.3.1.157), encoded by 1385856_._3_._peg_._1006 and 1385856_._3_._peg_._1006.
- UTP + N-Acetyl-D-glucosamine1-phosphate <=> PPi + UDP-N-acetylglucosamine in the cytosol. UTP:N-acetyl-alpha-D-glucosamine-1-phosphate uridylyltransferase (EC 2.7.7.23), encoded by (1385856_._3_._peg_._1006 and 1385856_._3_._peg_._1006) or 1385856_._3_._peg_._3045.
- H2O + UDP-N-acetylglucosamine => UDP + N-Acetyl-D-mannosamine in the cytosol. UDP-N-acetyl-D-glucosamine 2-epimerase (EC 3.2.1.183, 5.1.3.14), encoded by 1385856_._3_._peg_._1245 or 1385856_._3_._peg_._1246.
- ATP + N-Acetyl-D-mannosamine <=> ADP + H+ + N-Acetylmannosamine 6-phosphate in the cytosol. ATP:N-acyl-D-mannosamine 6-phosphotransferase (EC 2.7.1.60), encoded by 1385856_._3_._peg_._1707.
- UDP-N-acetylglucosamine <=> UDP-N-acetyl-D-galactosamine in the cytosol. UDP-N-acetyl-D-glucosamine 4-epimerase (EC 5.1.3.2, 5.1.3.7), encoded by 1385856_._3_._peg_._2338 or 1385856_._3_._peg_._3291 or 1385856_._3_._peg_._3354 or 1385856_._3_._peg_._3743.
- UDP-N-acetylglucosamine <=> UDP-N-acetyl-D-mannosamine in the cytosol. UDP-N-acetyl-D-glucosamine 2-epimerase (EC 5.1.3.14), encoded by 1385856_._3_._peg_._1245 or 1385856_._3_._peg_._1246.
- ATP + D-Galacturonate <=> ADP + H+ + D-Galacturonate 1-phosphate in the cytosol. ATP:D-galacturonate 1-phosphotransferase (EC 2.7.1.44), encoded by 1385856_._3_._peg_._383 or 1385856_._3_._peg_._384.